Pantothenate and CoA biosynthesis in Vibrio mimicus MB451
Subsystem of 675806.3 (emmamglass/ProbioticsAndWomensHealth), a genome-scale metabolic model of Vibrio mimicus MB451. It holds 16 reactions and 20 genes.
The model file names no subsystems; reactions are grouped by the subsystem or pathway that their identifiers have in BiGG, VMH, KEGG or MetaCyc, so a group may be only a fragment of its pathway.
Identifiers like vmi:AL543_06360 are KEGG genes, often of other species, which seem to stand in for this genome's matching genes.

reaction | equation | compartment | EC | gene rule | PMID
(R)-Pantoate:NADP+ 2-oxidoreductase | Pantoate + NADP <-> NADPH + H+ + 2-Dehydropantoate | cytosol | 1.1.1.169 | vmi:AL543_06360 or sdz:Asd1617_00381 | -
3-CH3-2-OXOBUTANOATE-OH-CH3-XFER-RXN | 3-Methyl-2-oxobutanoate + H2O + 5-10-Methylenetetrahydrofolate <-> 2-Dehydropantoate + Tetrahydrofolate | cytosol | 2.1.2.11 | vmi:AL543_12085 | -
Acetolactate Synthase | 2 Pyruvate + H+ -> ALCTT + CO2 | cytosol | 2.2.1.6 | vcs:MS6_2586 or vmi:AL543_09675 or rub:GBA63_11955 or vmi:AL543_07230 or vch:VC2482 | -
2,3-Dihydroxy-3-Methylbutanoate:Nadp+ Oxidoreductase (Isomerizing) | NADPH + H+ + ALCTT <-> 2,3-Dihydroxy-isovalerate + NADP | cytosol | 1.1.1.86 | vmi:AL543_09855 | -
2,3-Dihydroxy-3-methylbutanoate hydro-lyase | 2,3-Dihydroxy-isovalerate -> H2O + 3-Methyl-2-oxobutanoate | cytosol | 4.2.1.9 | vmi:AL543_09660 | -
ATP:pantothenate 4'-phosphotransferase | Pantetheine + ATP <-> Phosphopantetheine + ADP + H+ | cytosol | 2.7.1.33, 2.7.1.34 | vmi:AL543_10645 | -
Dephospho-CoA nucleotidohydrolase | Dephospho-CoA + H2O <-> AMP + 2 H+ + Phosphopantetheine | cytosol | 3.6.1.9 | vmi:AL543_07065 | -
Pantetheine-Phosphate Adenylyltransferase | ATP + Phosphopantetheine -> PPi + Dephospho-CoA | cytosol | 2.7.7.3 | vmi:AL543_10210 | -
Dephospho-Coa Kinase | ATP + Dephospho-CoA -> ADP + CoA + H+ | cytosol | 2.7.1.24 | apag:EIA51_08545 or vmi:AL543_06930 | -
[Acyl-carrier-protein] 4'-pantetheine-phosphohydrolase | H2O + ACP <-> apo-ACP + 2 H+ + Phosphopantetheine | cytosol | 3.1.4.14 | vmi:AL543_03185 | -
CoA:apo-[acyl-carrier-protein] pantetheinephosphotransferase | apo-ACP + CoA <-> Adenosine 3-5-bisphosphate + ACP | cytosol | 2.7.8.-, 2.7.8.7 | vmi:AL543_07100 or nci:NCTC10296_00707 or ahg:AHOG_18560 | -
ATP:pantothenate 4'-phosphotransferase | N-Pantothenoylcysteine + ATP <-> ADP + H+ + (R)-4'-Phosphopantothenoyl-L-cysteine | cytosol | 2.7.1.33 | vmi:AL543_10645 | -
N-[(R)-4'-Phosphopantothenoyl]-L-cysteine carboxy-lyase | (R)-4'-Phosphopantothenoyl-L-cysteine + H+ -> Phosphopantetheine + CO2 | cytosol | 4.1.1.36 | vmi:AL543_10175 | -
ATP:pantothenate 4-phosphotransferase | PAN [extracellular] + H2O [cytosol] + ATP [cytosol] -> ADP [cytosol] + Phosphate [cytosol] + H+ [cytosol] + PAN [cytosol] | several | - | - | -
ATP:pantothenate 4'-phosphotransferase | ATP + PAN <-> ADP + H+ + 4-phosphopantothenate | cytosol | 2.7.1.33 | vmi:AL543_10645 | -
(R)-4'-Phosphopantothenate:L-Cysteine Ligase | 4-phosphopantothenate + CTP + L-Cysteine -> CMP + PPi + 2 H+ + (R)-4'-Phosphopantothenoyl-L-cysteine | cytosol | 6.3.2.5 | vmi:AL543_10175 | -

Genes: vmi:AL543_10175, vmi:AL543_12085, vmi:AL543_06360, sdz:Asd1617_00381, vcs:MS6_2586, vmi:AL543_09675, rub:GBA63_11955, vmi:AL543_07230, vch:VC2482, vmi:AL543_09855, vmi:AL543_09660, vmi:AL543_07100, nci:NCTC10296_00707, ahg:AHOG_18560, vmi:AL543_07065, vmi:AL543_10210, apag:EIA51_08545, vmi:AL543_06930, vmi:AL543_10645, vmi:AL543_03185